Phenylalanine, tyrosine and tryptophan biosynthesis in Latilactobacillus curvatus
Subsystem of Latilactobacillus_curvatus_ELA204096_testmultiplegenomes (TheMEMOLab/SalmonMicrobialGenomeAtlas_SMGA), a genome-scale metabolic model of Latilactobacillus curvatus. It holds 5 reactions and 5 genes.
The model file names no subsystems; reactions are grouped by the subsystem or pathway that their identifiers have in BiGG, VMH, KEGG or MetaCyc, so a group may be only a fragment of its pathway.

reaction | equation | compartment | EC | gene rule | PMID
Phosphoenolpyruvate D erythrose 4 phosphate C 1 carboxyvinyltransferase phosphate hydrolysing 2 carboxy 2 oxoethyl forming | H2O + Phosphoenolpyruvate + D-Erythrose 4-phosphate => Phosphate + 2-Dehydro-3-deoxy-D-arabino-heptonate 7-phosphate | cytosol | 2.5.1.54, 4.1.2.15 | Latilactobacillus_curvatus_ELA204096__testmultiplegenomes.RAST.CDS.1739 | -
2 Dehydro 3 deoxy D arabino heptonate 7 phosphate phosphate lyase cyclyzing | 2-Dehydro-3-deoxy-D-arabino-heptonate 7-phosphate => Phosphate + 3-Dehydroquinate | cytosol | 4.2.3.4 | Latilactobacillus_curvatus_ELA204096__testmultiplegenomes.RAST.CDS.1740 | -
3 Dehydroquinate hydro lyase | 3-Dehydroquinate => H2O + 3-Dehydroshikimate | cytosol | 4.2.1.10 | Latilactobacillus_curvatus_ELA204096__testmultiplegenomes.RAST.CDS.1476 | -
Shikimate NADP plus 3 oxidoreductase | NADP+ + Shikimate <=> H+ + NADPH + 3-Dehydroshikimate | cytosol | 1.1.1.25, 1.1.1.282 | Latilactobacillus_curvatus_ELA204096__testmultiplegenomes.RAST.CDS.1738 | -
ATP shikimate 3 phosphotransferase | ATP + Shikimate => ADP + H+ + Shikimate 5-phosphate | cytosol | 2.7.1.71 | Latilactobacillus_curvatus_ELA204096__testmultiplegenomes.RAST.CDS.1741 | -

Genes: Latilactobacillus_curvatus_ELA204096__testmultiplegenomes.RAST.CDS.1739, Latilactobacillus_curvatus_ELA204096__testmultiplegenomes.RAST.CDS.1741, Latilactobacillus_curvatus_ELA204096__testmultiplegenomes.RAST.CDS.1738, Latilactobacillus_curvatus_ELA204096__testmultiplegenomes.RAST.CDS.1740, Latilactobacillus_curvatus_ELA204096__testmultiplegenomes.RAST.CDS.1476